76123.5 (emmamglass/PATHGENN): Carbon fixation in photosynthetic organisms
Organism: Hoylesella enoeca
3 reactions and 3 genes.
The model file names no subsystems; reactions are grouped by the subsystem or pathway that their identifiers have in BiGG, VMH, KEGG or MetaCyc, so a group may be only a fragment of its pathway.
Gene identifiers with a prefix, such as peo:AS203_09155, appear to be sequence matches in KEGG and can belong to other species.

1. Transketolase, Putative, EC 2.2.1.1
   D-fructose-6-phosphate + Glyceraldehyde3-phosphate <=> D-Xylulose5-phosphate + D-Erythrose4-phosphate  (cytosol)
   Genes: peo:AS203_09155

2. Sedoheptulose 1,7-Bisphosphate D-Glyceraldehyde-3-Phosphate-Lyase, EC 4.1.2.-, 4.1.2.13
   Glycerone-phosphate + D-Erythrose4-phosphate <=> Sedoheptulose 1,7-bisphosphate  (cytosol)
   Genes: peo:AS203_00030 or peo:AS203_01630

3. Sedoheptulose 1,7-bisphosphate 1-phosphohydrolase, EC 3.1.3.11, 3.1.3.37
   H2O + Sedoheptulose 1,7-bisphosphate => Phosphate + Sedoheptulose7-phosphate  (cytosol)